A KEGG organism pathway
Organism: Dyella sp. M7H15-1 (Prokaryotes > Bacteria > other Gammaproteobacteria > Dyella)
Genes are placed on KEGG's reference pathway by orthology. The organism may not use every step.

[Genes]
* EO087_09000: 16S ribosomal RNA [K01977]
* EO087_12360: 16S ribosomal RNA [K01977]
* EO087_08985: 23S ribosomal RNA [K01980]
* EO087_12375: 23S ribosomal RNA [K01980]
* rrf (EO087_08980): 5S ribosomal RNA [K01985]
* rrf (EO087_12380): 5S ribosomal RNA [K01985]
* EO087_03125: 30S ribosomal protein S1 [K02945]
* rpsB (EO087_05490): 30S ribosomal protein S2 [K02967]
* EO087_15350: 30S ribosomal protein S3 [K02982]
* EO087_15435: 30S ribosomal protein S4 [K02986]
* EO087_15405: 30S ribosomal protein S5 [K02988]
* EO087_08365: 30S ribosomal protein S6 [K02990]
* EO087_15300: 30S ribosomal protein S7 [K02992]
* EO087_15390: 30S ribosomal protein S8 [K02994]
* EO087_08620: 30S ribosomal protein S9 [K02996]
* EO087_15315: 30S ribosomal protein S10 [K02946]
* EO087_15430: 30S ribosomal protein S11 [K02948]
* EO087_15295: 30S ribosomal protein S12 [K02950]
* EO087_15425: 30S ribosomal protein S13 [K02952]
* EO087_15385: 30S ribosomal protein S14 [K02954]
* EO087_07550: 30S ribosomal protein S15 [K02956]
* EO087_08315: 30S ribosomal protein S16 [K02959]
* EO087_15365: 30S ribosomal protein S17 [K02961]
* rpsR (EO087_08360): 30S ribosomal protein S18 [K02963]
* EO087_15340: 30S ribosomal protein S19 [K02965]
* EO087_02505: 30S ribosomal protein S20 [K02968]
* EO087_13900: 30S ribosomal protein S21 [K02970]
* EO087_05165: 30S ribosomal protein THX [K19033]
* EO087_15270: 50S ribosomal protein L1 [K02863]
* EO087_15335: 50S ribosomal protein L2 [K02886]
* EO087_15320: 50S ribosomal protein L3 [K02906]
* EO087_15325: 50S ribosomal protein L4 [K02926]
* EO087_15380: 50S ribosomal protein L5 [K02931]
* EO087_15395: 50S ribosomal protein L6 [K02933]
* EO087_08355: 50S ribosomal protein L9 [K02939]
* EO087_15275: 50S ribosomal protein L10 [K02864]
* rplK (EO087_15265): 50S ribosomal protein L11 [K02867]
* EO087_15280: 50S ribosomal protein L7/L12 [K02935]
* EO087_08625: 50S ribosomal protein L13 [K02871]
* EO087_15370: 50S ribosomal protein L14 [K02874]
* EO087_15415: 50S ribosomal protein L15 [K02876]
* EO087_15355: 50S ribosomal protein L16 [K02878]
* rplQ (EO087_15445): 50S ribosomal protein L17 [K02879]
* EO087_15400: 50S ribosomal protein L18 [K02881]
* EO087_08300: 50S ribosomal protein L19 [K02884]
* EO087_08145: 50S ribosomal protein L20 [K02887]
* rplU (EO087_02480): 50S ribosomal protein L21 [K02888]
* EO087_15345: 50S ribosomal protein L22 [K02890]
* EO087_15330: 50S ribosomal protein L23 [K02892]
* EO087_15375: 50S ribosomal protein L24 [K02895]
* EO087_15180: 50S ribosomal protein L25/general stress protein Ctc [K02897]
* EO087_02485: 50S ribosomal protein L27 [K02899]
* EO087_13935: 50S ribosomal protein L28 [K02902]
* EO087_15360: 50S ribosomal protein L29 [K02904]
* EO087_15410: 50S ribosomal protein L30 [K02907]
* EO087_10520: type
* EO087_07725: 50S ribosomal protein L32 [K02911]
* rpmG (EO087_13930): 50S ribosomal protein L33 [K02913]
* EO087_11765: 50S ribosomal protein L34 [K02914]
* EO087_08150: 50S ribosomal protein L35 [K02916]
* EO087_03085: 50S ribosomal protein L36 [K02919]

The pathway described above: Ribosome - Dyella sp. M7H15-1
KEGG pathway dye03010
Class: Genetic Information Processing > Translation
